One subsystem of 28090.0 (lanl/friendlyNets), a genome-scale metabolic model of Acinetobacter lwoffii: 9 reactions and 6 genes.
The model file names no subsystems; reactions are grouped by the subsystem or pathway that their identifiers have in BiGG, VMH, KEGG or MetaCyc, so a group may be only a fragment of its pathway.

1. 3-oxo-glutaryl-[acp] methyl ester synthase
   Malonyl-acp-methyl-ester + Malonyl-acyl-carrierprotein- <-> CO2 + ACP + 3-Ketoglutaryl-ACP-methyl-ester  (cytosol)
   Genes: QKU22462.1

2. 3-oxo-glutaryl-[acp] methyl ester reductase, EC 1.1.1.100
   3-Ketoglutaryl-ACP-methyl-ester + NADPH + H+ <-> 3-Hydroxyglutaryl-ACP-methyl-ester + NADP  (cytosol)
   Genes: QKU22471.1

3. RXN-11477, EC 4.2.1.59
   3-Hydroxyglutaryl-ACP-methyl-ester -> H2O + Enoylglutaryl-ACP-methyl-esters  (cytosol)
   Genes: QKU23057.1

4. RXN-11478, EC 1.3.1.10
   Enoylglutaryl-ACP-methyl-esters + NADPH + H+ <-> Glutaryl-ACP-methyl-esters + NADP  (cytosol)
   Genes: QKU22679.1

5. RXN-11479, EC 2.3.1.41
   Malonyl-acyl-carrierprotein- + Glutaryl-ACP-methyl-esters -> CO2 + ACP + 3-Ketopimeloyl-ACP-methyl-esters  (cytosol)
   Genes: QKU22462.1

6. 3-oxo-pimeloyl-[acp] methyl ester reductase, EC 1.1.1.100
   3-Ketopimeloyl-ACP-methyl-esters + NADPH + H+ <-> NADP + 3-hydroxypimeloyl-ACP-methyl-esters  (cytosol)
   Genes: QKU21509.1 or QKU22471.1

7. RXN-11481, EC 4.2.1.59
   3-hydroxypimeloyl-ACP-methyl-esters -> H2O + Enoylpimeloyl-ACP-methyl-esters  (cytosol)
   Genes: QKU23057.1

8. RXN-11482, EC 1.3.1.10
   Enoylpimeloyl-ACP-methyl-esters + NADPH + H+ <-> O-[S-(6-methoxycarbonylhexanoyl)pantetheine-4'-phosphoryl]-L-serine(1-) residue + NADP  (cytosol)
   Genes: QKU22679.1

9. biotin synthase, EC 2.8.1.6
   2 S-Adenosyl-L-methionine + L-Cysteine + Dethiobiotin -> L-Alanine + 2 L-Methionine + BIOT + 2 5'-Deoxyadenosine  (cytosol)
   Genes: QKU21244.1

Subsystem: biotin biosynthesis I